One subsystem of AGORA2 Staphylococcus hominis subsp hominis ZBW5, a genome-scale metabolic model of Staphylococcus hominis subsp hominis ZBW5, version 2.01: 4 reactions and 7 genes.

1. CDP-3,6-dideoxy-D-glucose 2-epimerase
   CDP-3,6-dideoxy-D-glucose <-> CDP-3,6-dideoxy-D-mannose  (cytosol)
   Genes: WP_017175129.1 or A11W_RS0103675

2. ADP:glucose-1-phosphate adenylyltransferase
   ADP + D-Glucose 1-phosphate + proton <-> ADP alpha-D-glucoside(2-) + hydrogenphosphate  (cytosol)
   Genes: WP_029376790.1

3. ADP:D-ribose-5-phosphate adenylyltransferase
   ADP + proton + alpha-D-Ribose 5-phosphate <-> ADPribose + hydrogenphosphate  (cytosol)
   Genes: A11W_RS0109165 or WP_017176012.1

4. ATP:D-ribose-5-phosphate 1-phosphotransferase
   ATP + alpha-D-Ribose 5-phosphate <-> ADP + proton + D-Ribose 1,5-bisphosphate  (cytosol)
   Genes: A11W_RS0103635 or WP_017175121.1

Genes: WP_017175129.1, A11W_RS0103675, WP_029376790.1, A11W_RS0109165, WP_017176012.1, A11W_RS0103635, WP_017175121.1

Subsystem: Nucleotide sugar metabolism